AGORA2 Prevotella oralis HGA0225: Purine catabolism
Organism: Prevotella oralis HGA0225
14 reactions and 14 genes.
Reactions are grouped by the subsystem they have in other AGORA2 strains.

- 5-amino-1-(5-phospho-D-ribosyl)imidazole-4-carboxylate + H+ => 5-amino-1-(5-phospho-D-ribosyl)imidazole + CO2 in the cytoplasm. 5aizc decarboxylase (EC 4.1.1.21), encoded by (HMPREF1475_RS07430 and unknown gene) or HMPREF1475_RS07430. MetaNetX MNXR81638.
- 5-Hydroxyisourate + H2O <=> 5-Hydroxy-2-oxo-4-ureido-2,5-dihydro-1H-imidazole-5-carboxylate + H+ in the cytoplasm. 5-Hydroxyisourate amidohydrolase, encoded by HMPREF1475_RS03535 or WP_004369904.1.
- H2O + IMP => Inosine + phosphate in the cytoplasm. 5-Nucleotidase (IMP) (EC 3.1.3.5, 3.1.3.99), encoded by HMPREF1475_RS04740 or HMPREF1475_RS04735 or HMPREF1475_RS00725. Rhea 27721; KEGG R01126; MetaNetX MNXR102030.
- Inosine + phosphate <=> Hypoxanthine + alpha-D-Ribose 1-phosphate in the cytoplasm. Purine-Nucleoside Phosphorylase (Inosine) (EC 2.4.2.1, 2.4.2.15), encoded by HMPREF1475_RS01035 or HMPREF1475_RS02940 or WP_004370046.1 or WP_004370276.1. Rhea 27649; KEGG R01863; MetaNetX MNXR103347.
- Deoxyinosine + phosphate <=> 2-Deoxy-D-ribose 1-phosphate + Hypoxanthine in the cytoplasm. Purine-Nucleoside Phosphorylase (Deoxyinosine) (EC 2.4.2.1, 2.4.2.4), encoded by HMPREF1475_RS02940 or HMPREF1475_RS01035 or WP_004370046.1. Rhea 27753; KEGG R02748; MetaNetX MNXR103348.
- 2-deoxyadenosine + phosphate <=> 2-Deoxy-D-ribose 1-phosphate + Adenine in the cytoplasm. Purine-Nucleoside Phosphorylase (Deoxyadenosine) (EC 2.4.2.1), encoded by HMPREF1475_RS01035 or HMPREF1475_RS02940 or WP_004370046.1. Rhea 27745; KEGG R02557; MetaNetX MNXR103344.
- Deoxyguanosine + phosphate <=> 2-Deoxy-D-ribose 1-phosphate + Guanine in the cytoplasm. Purine-Nucleoside Phosphorylase (Deoxyguanosine) (EC 2.4.2.1, 2.4.2.4), encoded by HMPREF1475_RS01035 or HMPREF1475_RS02940 or WP_004370046.1. Rhea 27741; KEGG R01969; MetaNetX MNXR103346.
- Guanine + H2O + H+ => Ammonium + Xanthine in the cytoplasm. Guanine Deaminase (EC 3.5.4.3), encoded by HMPREF1475_RS06385. Rhea 14668; KEGG R01676; MetaNetX MNXR100464.
- Diphosphate + Xanthosine 5-phosphate <=> 5-Phospho-alpha-D-ribose 1-diphosphate + Xanthine in the cytoplasm. Xanthine phosphoribosyltransferase, reversible (EC 2.4.2.22, 2.4.2.8), encoded by HMPREF1475_RS04795. MetaNetX MNXR70076.
- H2O + O2 + Xanthine => Hydrogen peroxide + Urate in the cytoplasm. Xanthine:Oxygen Oxidoreductase (EC 1.17.3.2), encoded by WP_004370589.1. MetaNetX MNXR5352.
- Guanosine + phosphate <=> Guanine + alpha-D-Ribose 1-phosphate in the cytoplasm. Purine-Nucleoside Phosphorylase (Guanosine) (EC 2.4.2.1, 2.4.2.15), encoded by HMPREF1475_RS02940 or HMPREF1475_RS01035 or WP_004370046.1 or WP_004370276.1. Rhea 13236; KEGG R02147; MetaNetX MNXR103345.
- Nebularine + phosphate <=> Purine + alpha-D-Ribose 1-phosphate in the cytoplasm. Purine nucleoside:orthophosphate ribosyltransferase, encoded by WP_004370046.1.
- 5-Ureido-4-imidazole carboxylate + H2O + 2 H+ <=> 4-Amino-5-imidazolecarboxylic acid + CO2 + Ammonium in the cytoplasm. 5-Ureido-4-imidazole carboxylate hydrolase, encoded by HMPREF1475_RS10035.
- H2O + Ureidoglycine <=> Ammonium + (-)-Ureidoglycolate in the cytoplasm. Ureidoglycine aminohydrolase (EC 3.5.3.26), encoded by HMPREF1475_RS10035. MetaNetX MNXR84385.